# Fatty acid metabolism - Salicibibacter kimchii
KEGG pathway rue01212
Organism: Salicibibacter kimchii (Prokaryotes > Bacteria > Bacilli > Salicibibacter)
Projected from a reference pathway through KEGG orthologs, so not all of it need apply to this organism.
Only part of this genome's gene assignments is listed here.
Class: Pathway map

## Fatty acid biosynthesis, elongation (module M00083, complete in this genome)
(1) Acetyl-[acyl-carrier protein] + Malonyl-[acyl-carrier protein] => Acetoacetyl-[acp]. Acetyl-[acyl-carrier protein] + Malonyl-[acyl-carrier protein] <=> Acetoacetyl-[acp] + CO2 + Acyl-carrier protein (R04355, EC 2.3.1.179). Catalysed by 3-oxoacyl-[acyl-carrier-protein] synthase II: fabF (DT065_06420).
(2) Acetoacetyl-[acp] => (3R)-3-Hydroxybutanoyl-[acyl-carrier protein]. (3R)-3-Hydroxybutanoyl-[acyl-carrier protein] + NADP+ <=> Acetoacetyl-[acp] + NADPH + H+ (R04533, EC 1.1.1.100). Catalysed by 3-oxoacyl-[acyl-carrier protein] reductase: DT065_02465, DT065_02960, DT065_03610, DT065_04560, DT065_04720, DT065_04885, DT065_07905, DT065_13215.
(3) (3R)-3-Hydroxybutanoyl-[acyl-carrier protein] => But-2-enoyl-[acyl-carrier protein]. (3R)-3-Hydroxybutanoyl-[acyl-carrier protein] <=> But-2-enoyl-[acyl-carrier protein] + H2O (R04428, EC 4.2.1.59). Catalysed by 3-hydroxyacyl-[acyl-carrier-protein] dehydratase: fabZ (DT065_10240).
(4) But-2-enoyl-[acyl-carrier protein] => Butyryl-[acp]. Butyryl-[acp] + NAD+ <=> But-2-enoyl-[acyl-carrier protein] + NADH + H+ (R04429, EC 1.3.1.9). Catalysed by enoyl-[acyl-carrier protein] reductase I: fabI (DT065_06250). Alternatively: Butyryl-[acp] + NADP+ <=> But-2-enoyl-[acyl-carrier protein] + NADPH + H+ (R04430, EC 1.3.1.10, 1.3.1.104). Catalysed by enoyl-[acyl-carrier protein] reductase I: fabI; enoyl-[acyl-carrier protein] reductase III: fabL (DT065_17745).
(5) Butyryl-[acp] + Malonyl-[acyl-carrier protein] => 3-Oxohexanoyl-[acp]. Butyryl-[acp] + Malonyl-[acyl-carrier protein] <=> 3-Oxohexanoyl-[acp] + CO2 + Acyl-carrier protein (R04952, EC 2.3.1.179). Catalysed by 3-oxoacyl-[acyl-carrier-protein] synthase II: fabF.
(6) 3-Oxohexanoyl-[acp] => (3R)-3-Hydroxyhexanoyl-[acyl-carrier protein]. (3R)-3-Hydroxyhexanoyl-[acyl-carrier protein] + NADP+ <=> 3-Oxohexanoyl-[acp] + NADPH + H+ (R04953, EC 1.1.1.100). Catalysed by 3-oxoacyl-[acyl-carrier protein] reductase: DT065_02465, DT065_02960, DT065_03610, DT065_04560, DT065_04720, DT065_04885, DT065_07905, DT065_13215.
(7) (3R)-3-Hydroxyhexanoyl-[acyl-carrier protein] => trans-Hex-2-enoyl-[acp]. (3R)-3-Hydroxyhexanoyl-[acyl-carrier protein] <=> trans-Hex-2-enoyl-[acp] + H2O (R04954, EC 4.2.1.59). Catalysed by 3-hydroxyacyl-[acyl-carrier-protein] dehydratase: fabZ.
(8) trans-Hex-2-enoyl-[acp] => Hexanoyl-[acp]. Hexanoyl-[acp] + NAD+ <=> trans-Hex-2-enoyl-[acp] + NADH + H+ (R04955, EC 1.3.1.9). Catalysed by enoyl-[acyl-carrier protein] reductase I: fabI. Alternatively: Hexanoyl-[acp] + NADP+ <=> trans-Hex-2-enoyl-[acp] + NADPH + H+ (R04956, EC 1.3.1.10, 1.3.1.104). Catalysed by enoyl-[acyl-carrier protein] reductase I: fabI; enoyl-[acyl-carrier protein] reductase III: fabL.
(9) Hexanoyl-[acp] + Malonyl-[acyl-carrier protein] => 3-Oxooctanoyl-[acp]. Hexanoyl-[acp] + Malonyl-[acyl-carrier protein] <=> 3-Oxooctanoyl-[acp] + CO2 + Acyl-carrier protein (R04957, EC 2.3.1.179). Catalysed by 3-oxoacyl-[acyl-carrier-protein] synthase II: fabF.
(10) 3-Oxooctanoyl-[acp] => (3R)-3-Hydroxyoctanoyl-[acyl-carrier protein]. (3R)-3-Hydroxyoctanoyl-[acyl-carrier protein] + NADP+ <=> 3-Oxooctanoyl-[acp] + NADPH + H+ (R04536, EC 1.1.1.100). Catalysed by 3-oxoacyl-[acyl-carrier protein] reductase: DT065_02465, DT065_02960, DT065_03610, DT065_04560, DT065_04720, DT065_04885, DT065_07905, DT065_13215.
(11) (3R)-3-Hydroxyoctanoyl-[acyl-carrier protein] => trans-Oct-2-enoyl-[acp]. (3R)-3-Hydroxyoctanoyl-[acyl-carrier protein] <=> trans-Oct-2-enoyl-[acp] + H2O (R04537, EC 4.2.1.59). Catalysed by 3-hydroxyacyl-[acyl-carrier-protein] dehydratase: fabZ.
(12) trans-Oct-2-enoyl-[acp] => Octanoyl-[acp]. Octanoyl-[acp] + NAD+ <=> trans-Oct-2-enoyl-[acp] + NADH + H+ (R04958, EC 1.3.1.9). Catalysed by enoyl-[acyl-carrier protein] reductase I: fabI. Alternatively: Octanoyl-[acp] + NADP+ <=> trans-Oct-2-enoyl-[acp] + NADPH + H+ (R04959, EC 1.3.1.10, 1.3.1.104). Catalysed by enoyl-[acyl-carrier protein] reductase I: fabI; enoyl-[acyl-carrier protein] reductase III: fabL.
(13) Octanoyl-[acp] + Malonyl-[acyl-carrier protein] => 3-Oxodecanoyl-[acp]. Octanoyl-[acp] + Malonyl-[acyl-carrier protein] <=> 3-Oxodecanoyl-[acp] + CO2 + Acyl-carrier protein (R04960, EC 2.3.1.179). Catalysed by 3-oxoacyl-[acyl-carrier-protein] synthase II: fabF.
(14) 3-Oxodecanoyl-[acp] => (3R)-3-Hydroxydecanoyl-[acyl-carrier protein]. (3R)-3-Hydroxydecanoyl-[acyl-carrier protein] + NADP+ <=> 3-Oxodecanoyl-[acp] + NADPH (R04534, EC 1.1.1.100). Catalysed by 3-oxoacyl-[acyl-carrier protein] reductase: DT065_02465, DT065_02960, DT065_03610, DT065_04560, DT065_04720, DT065_04885, DT065_07905, DT065_13215.
(15) (3R)-3-Hydroxydecanoyl-[acyl-carrier protein] => trans-Dec-2-enoyl-[acp]. (3R)-3-Hydroxydecanoyl-[acyl-carrier protein] <=> trans-Dec-2-enoyl-[acp] + H2O (R04535, EC 4.2.1.59). Catalysed by 3-hydroxyacyl-[acyl-carrier-protein] dehydratase: fabZ.
(16) trans-Dec-2-enoyl-[acp] => Decanoyl-[acp]. Decanoyl-[acp] + NAD+ <=> trans-Dec-2-enoyl-[acp] + NADH + H+ (R04961, EC 1.3.1.9). Catalysed by enoyl-[acyl-carrier protein] reductase I: fabI. Alternatively: Decanoyl-[acp] + NADP+ <=> trans-Dec-2-enoyl-[acp] + NADPH + H+ (R04962, EC 1.3.1.10, 1.3.1.104). Catalysed by enoyl-[acyl-carrier protein] reductase I: fabI; enoyl-[acyl-carrier protein] reductase III: fabL.
(17) Decanoyl-[acp] + Malonyl-[acyl-carrier protein] => 3-Oxododecanoyl-[acp]. Decanoyl-[acp] + Malonyl-[acyl-carrier protein] <=> 3-Oxododecanoyl-[acp] + CO2 + Acyl-carrier protein (R04963, EC 2.3.1.179). Catalysed by 3-oxoacyl-[acyl-carrier-protein] synthase II: fabF.
(18) 3-Oxododecanoyl-[acp] => (3R)-3-Hydroxydodecanoyl-[acyl-carrier protein]. (3R)-3-Hydroxydodecanoyl-[acyl-carrier protein] + NADP+ <=> 3-Oxododecanoyl-[acp] + NADPH + H+ (R04964, EC 1.1.1.100). Catalysed by 3-oxoacyl-[acyl-carrier protein] reductase: DT065_02465, DT065_02960, DT065_03610, DT065_04560, DT065_04720, DT065_04885, DT065_07905, DT065_13215.
(19) (3R)-3-Hydroxydodecanoyl-[acyl-carrier protein] => trans-Dodec-2-enoyl-[acp]. (3R)-3-Hydroxydodecanoyl-[acyl-carrier protein] <=> trans-Dodec-2-enoyl-[acp] + H2O (R04965, EC 4.2.1.59). Catalysed by 3-hydroxyacyl-[acyl-carrier-protein] dehydratase: fabZ.
(20) trans-Dodec-2-enoyl-[acp] => Dodecanoyl-[acyl-carrier protein]. Dodecanoyl-[acyl-carrier protein] + NAD+ <=> trans-Dodec-2-enoyl-[acp] + NADH + H+ (R04724, EC 1.3.1.9). Catalysed by enoyl-[acyl-carrier protein] reductase I: fabI. Alternatively: Dodecanoyl-[acyl-carrier protein] + NADP+ <=> trans-Dodec-2-enoyl-[acp] + NADPH + H+ (R04725, EC 1.3.1.10, 1.3.1.104). Catalysed by enoyl-[acyl-carrier protein] reductase I: fabI; enoyl-[acyl-carrier protein] reductase III: fabL.
(21) Dodecanoyl-[acyl-carrier protein] + Malonyl-[acyl-carrier protein] => 3-Oxotetradecanoyl-[acp]. Dodecanoyl-[acyl-carrier protein] + Malonyl-[acyl-carrier protein] <=> 3-Oxotetradecanoyl-[acp] + CO2 + Acyl-carrier protein (R04726, EC 2.3.1.179). Catalysed by 3-oxoacyl-[acyl-carrier-protein] synthase II: fabF.
(22) 3-Oxotetradecanoyl-[acp] => (3R)-3-Hydroxytetradecanoyl-[acyl-carrier protein]. (3R)-3-Hydroxytetradecanoyl-[acyl-carrier protein] + NADP+ <=> 3-Oxotetradecanoyl-[acp] + NADPH + H+ (R04566, EC 1.1.1.100). Catalysed by 3-oxoacyl-[acyl-carrier protein] reductase: DT065_02465, DT065_02960, DT065_03610, DT065_04560, DT065_04720, DT065_04885, DT065_07905, DT065_13215.
(23) (3R)-3-Hydroxytetradecanoyl-[acyl-carrier protein] => trans-Tetradec-2-enoyl-[acp]. (3R)-3-Hydroxytetradecanoyl-[acyl-carrier protein] <=> trans-Tetradec-2-enoyl-[acp] + H2O (R04568, EC 4.2.1.59). Catalysed by 3-hydroxyacyl-[acyl-carrier-protein] dehydratase: fabZ.
(24) trans-Tetradec-2-enoyl-[acp] => Tetradecanoyl-[acp]. Tetradecanoyl-[acp] + NAD+ <=> trans-Tetradec-2-enoyl-[acp] + NADH + H+ (R04966, EC 1.3.1.9). Catalysed by enoyl-[acyl-carrier protein] reductase I: fabI. Alternatively: Tetradecanoyl-[acp] + NADP+ <=> trans-Tetradec-2-enoyl-[acp] + NADPH + H+ (R04967, EC 1.3.1.10, 1.3.1.104). Catalysed by enoyl-[acyl-carrier protein] reductase I: fabI; enoyl-[acyl-carrier protein] reductase III: fabL.
(25) Tetradecanoyl-[acp] + Malonyl-[acyl-carrier protein] => 3-Oxohexadecanoyl-[acp]. Tetradecanoyl-[acp] + Malonyl-[acyl-carrier protein] <=> 3-Oxohexadecanoyl-[acp] + CO2 + Acyl-carrier protein (R04968, EC 2.3.1.179). Catalysed by 3-oxoacyl-[acyl-carrier-protein] synthase II: fabF.
(26) 3-Oxohexadecanoyl-[acp] => (3R)-3-Hydroxypalmitoyl-[acyl-carrier protein]. (3R)-3-Hydroxypalmitoyl-[acyl-carrier protein] + NADP+ <=> 3-Oxohexadecanoyl-[acp] + NADPH + H+ (R04543, EC 1.1.1.100). Catalysed by 3-oxoacyl-[acyl-carrier protein] reductase: DT065_02465, DT065_02960, DT065_03610, DT065_04560, DT065_04720, DT065_04885, DT065_07905, DT065_13215.
(27) (3R)-3-Hydroxypalmitoyl-[acyl-carrier protein] => trans-Hexadec-2-enoyl-[acp]. (3R)-3-Hydroxypalmitoyl-[acyl-carrier protein] <=> trans-Hexadec-2-enoyl-[acp] + H2O (R04544, EC 4.2.1.59). Catalysed by 3-hydroxyacyl-[acyl-carrier-protein] dehydratase: fabZ.
(28) trans-Hexadec-2-enoyl-[acp] => Hexadecanoyl-[acp]. Hexadecanoyl-[acp] + NAD+ <=> trans-Hexadec-2-enoyl-[acp] + NADH + H+ (R04969, EC 1.3.1.9). Catalysed by enoyl-[acyl-carrier protein] reductase I: fabI. Alternatively: Hexadecanoyl-[acp] + NADP+ <=> trans-Hexadec-2-enoyl-[acp] + NADPH + H+ (R04970, EC 1.3.1.10, 1.3.1.104). Catalysed by enoyl-[acyl-carrier protein] reductase I: fabI; enoyl-[acyl-carrier protein] reductase III: fabL.

## beta-Oxidation (module M00087, complete in this genome)
(1) Palmitoyl-CoA => trans-Hexadec-2-enoyl-CoA. Palmitoyl-CoA + FAD <=> trans-Hexadec-2-enoyl-CoA + FADH2 (R01279, EC 1.3.8.7). Catalysed by acyl-CoA dehydrogenase: DT065_03440, DT065_03565, DT065_03730, DT065_04450, DT065_04565, DT065_04575, DT065_04695, DT065_04725, DT065_13205, DT065_16680.
(2) trans-Hexadec-2-enoyl-CoA <=> (S)-3-Hydroxyhexadecanoyl-CoA. (S)-3-Hydroxyhexadecanoyl-CoA <=> trans-Hexadec-2-enoyl-CoA + H2O (R04738, EC 4.2.1.17). Catalysed by enoyl-CoA hydratase: DT065_15400.
(3) (S)-3-Hydroxyhexadecanoyl-CoA <=> 3-Oxopalmitoyl-CoA. (S)-3-Hydroxyhexadecanoyl-CoA + NAD+ <=> 3-Oxopalmitoyl-CoA + NADH + H+ (R04737, EC 1.1.1.35). Catalysed by 3-hydroxyacyl-CoA dehydrogenase: DT065_09335.
(4) 3-Oxopalmitoyl-CoA <=> Tetradecanoyl-CoA + Acetyl-CoA. Tetradecanoyl-CoA + Acetyl-CoA <=> CoA + 3-Oxopalmitoyl-CoA (R03991, EC 2.3.1.16). Catalysed by acetyl-CoA acyltransferase: DT065_09330, DT065_13220, DT065_16670.
(5) Tetradecanoyl-CoA => trans-Tetradec-2-enoyl-CoA. Tetradecanoyl-CoA + FAD <=> trans-Tetradec-2-enoyl-CoA + FADH2 (R03990, EC 1.3.8.7). Catalysed by acyl-CoA dehydrogenase: DT065_03440, DT065_03565, DT065_03730, DT065_04450, DT065_04565, DT065_04575, DT065_04695, DT065_04725, DT065_13205, DT065_16680.
(6) trans-Tetradec-2-enoyl-CoA <=> (S)-3-Hydroxytetradecanoyl-CoA. (S)-3-Hydroxytetradecanoyl-CoA <=> trans-Tetradec-2-enoyl-CoA + H2O (R04740, EC 4.2.1.17). Catalysed by enoyl-CoA hydratase: DT065_15400.
(7) (S)-3-Hydroxytetradecanoyl-CoA <=> 3-Oxotetradecanoyl-CoA. (S)-3-Hydroxytetradecanoyl-CoA + NAD+ <=> 3-Oxotetradecanoyl-CoA + NADH (R04739, EC 1.1.1.35). Catalysed by 3-hydroxyacyl-CoA dehydrogenase: DT065_09335.
(8) 3-Oxotetradecanoyl-CoA <=> Lauroyl-CoA + Acetyl-CoA. Lauroyl-CoA + Acetyl-CoA <=> CoA + 3-Oxotetradecanoyl-CoA (R03858, EC 2.3.1.16). Catalysed by acetyl-CoA acyltransferase: DT065_09330, DT065_13220, DT065_16670.
(9) Lauroyl-CoA => 2-trans-Dodecenoyl-CoA. Lauroyl-CoA + FAD <=> 2-trans-Dodecenoyl-CoA + FADH2 (R03857, EC 1.3.8.7). Catalysed by acyl-CoA dehydrogenase: DT065_03440, DT065_03565, DT065_03730, DT065_04450, DT065_04565, DT065_04575, DT065_04695, DT065_04725, DT065_13205, DT065_16680.
(10) 2-trans-Dodecenoyl-CoA <=> (S)-3-Hydroxydodecanoyl-CoA. (S)-3-Hydroxydodecanoyl-CoA <=> 2-trans-Dodecenoyl-CoA + H2O (R04170, EC 4.2.1.17). Catalysed by enoyl-CoA hydratase: DT065_15400.
(11) (S)-3-Hydroxydodecanoyl-CoA <=> 3-Oxododecanoyl-CoA. (S)-3-Hydroxydodecanoyl-CoA + NAD+ <=> 3-Oxododecanoyl-CoA + NADH + H+ (R04741, EC 1.1.1.35). Catalysed by 3-hydroxyacyl-CoA dehydrogenase: DT065_09335.
(12) 3-Oxododecanoyl-CoA <=> Decanoyl-CoA + Acetyl-CoA. Decanoyl-CoA + Acetyl-CoA <=> CoA + 3-Oxododecanoyl-CoA (R04742, EC 2.3.1.16). Catalysed by acetyl-CoA acyltransferase: DT065_09330, DT065_13220, DT065_16670.
(13) Decanoyl-CoA => trans-Dec-2-enoyl-CoA. Decanoyl-CoA + FAD <=> trans-Dec-2-enoyl-CoA + FADH2 (R04754, EC 1.3.8.7). Catalysed by acyl-CoA dehydrogenase: DT065_03440, DT065_03565, DT065_03730, DT065_04450, DT065_04565, DT065_04575, DT065_04695, DT065_04725, DT065_13205, DT065_16680.
(14) trans-Dec-2-enoyl-CoA <=> (S)-Hydroxydecanoyl-CoA. (S)-Hydroxydecanoyl-CoA <=> trans-Dec-2-enoyl-CoA + H2O (R04744, EC 4.2.1.17). Catalysed by enoyl-CoA hydratase: DT065_15400.
(15) (S)-Hydroxydecanoyl-CoA <=> 3-Oxodecanoyl-CoA. (S)-Hydroxydecanoyl-CoA + NAD+ <=> 3-Oxodecanoyl-CoA + NADH + H+ (R04743, EC 1.1.1.35). Catalysed by 3-hydroxyacyl-CoA dehydrogenase: DT065_09335.
(16) 3-Oxodecanoyl-CoA <=> Octanoyl-CoA + Acetyl-CoA. Octanoyl-CoA + Acetyl-CoA <=> CoA + 3-Oxodecanoyl-CoA (R03778, EC 2.3.1.16). Catalysed by acetyl-CoA acyltransferase: DT065_09330, DT065_13220, DT065_16670.
(17) Octanoyl-CoA => trans-Oct-2-enoyl-CoA. Octanoyl-CoA + FAD <=> trans-Oct-2-enoyl-CoA + FADH2 (R03777, EC 1.3.8.7). Catalysed by acyl-CoA dehydrogenase: DT065_03440, DT065_03565, DT065_03730, DT065_04450, DT065_04565, DT065_04575, DT065_04695, DT065_04725, DT065_13205, DT065_16680.
(18) trans-Oct-2-enoyl-CoA <=> (S)-3-Hydroxyoctanoyl-CoA. (S)-3-Hydroxyoctanoyl-CoA <=> trans-Oct-2-enoyl-CoA + H2O (R04746, EC 4.2.1.17). Catalysed by enoyl-CoA hydratase: DT065_15400.
(19) (S)-3-Hydroxyoctanoyl-CoA <=> 3-Oxooctanoyl-CoA. (S)-3-Hydroxyoctanoyl-CoA + NAD+ <=> 3-Oxooctanoyl-CoA + NADH + H+ (R04745, EC 1.1.1.35). Catalysed by 3-hydroxyacyl-CoA dehydrogenase: DT065_09335.
(20) 3-Oxooctanoyl-CoA <=> Hexanoyl-CoA + Acetyl-CoA. Hexanoyl-CoA + Acetyl-CoA <=> CoA + 3-Oxooctanoyl-CoA (R04747, EC 2.3.1.16). Catalysed by acetyl-CoA acyltransferase: DT065_09330, DT065_13220, DT065_16670.
(21) Hexanoyl-CoA => trans-Hex-2-enoyl-CoA. Hexanoyl-CoA + FAD <=> trans-Hex-2-enoyl-CoA + FADH2 (R04751, EC 1.3.8.1, 1.3.8.7). Catalysed by butyryl-CoA dehydrogenase: DT065_10500, DT065_12640; acyl-CoA dehydrogenase: DT065_03440, DT065_03565, DT065_03730, DT065_04450, DT065_04565, DT065_04575, DT065_04695, DT065_04725, DT065_13205, DT065_16680.
(22) trans-Hex-2-enoyl-CoA <=> (S)-Hydroxyhexanoyl-CoA. Reaction R04749.
(23) (S)-Hydroxyhexanoyl-CoA <=> 3-Oxohexanoyl-CoA. (S)-Hydroxyhexanoyl-CoA + NAD+ <=> 3-Oxohexanoyl-CoA + NADH + H+ (R04748, EC 1.1.1.35). Catalysed by 3-hydroxyacyl-CoA dehydrogenase: DT065_09335.
(24) 3-Oxohexanoyl-CoA <=> Butanoyl-CoA + Acetyl-CoA. Acetyl-CoA + Butanoyl-CoA <=> CoA + 3-Oxohexanoyl-CoA (R01177, EC 2.3.1.16, 2.3.1.9). Catalysed by acetyl-CoA C-acetyltransferase: DT065_03355, DT065_03605, DT065_04005, DT065_04570, DT065_04730, DT065_10505; acetyl-CoA acyltransferase: DT065_09330, DT065_13220, DT065_16670.
(25) Butanoyl-CoA <=> Crotonoyl-CoA. Butanoyl-CoA + FAD <=> FADH2 + Crotonoyl-CoA (R01175, EC 1.3.8.1, 1.3.8.7). Catalysed by butyryl-CoA dehydrogenase: DT065_10500, DT065_12640; acyl-CoA dehydrogenase: DT065_03440, DT065_03565, DT065_03730, DT065_04450, DT065_04565, DT065_04575, DT065_04695, DT065_04725, DT065_13205, DT065_16680.
(26) Crotonoyl-CoA <=> (S)-3-Hydroxybutanoyl-CoA. (S)-3-Hydroxybutanoyl-CoA <=> Crotonoyl-CoA + H2O (R03026, EC 4.2.1.17). Catalysed by enoyl-CoA hydratase: DT065_15400.
(27) (S)-3-Hydroxybutanoyl-CoA <=> Acetoacetyl-CoA. (S)-3-Hydroxybutanoyl-CoA + NAD+ <=> Acetoacetyl-CoA + NADH + H+ (R01975, EC 1.1.1.35). Catalysed by 3-hydroxyacyl-CoA dehydrogenase: DT065_09335.
(28) Acetoacetyl-CoA <=> Acetyl-CoA. 2 Acetyl-CoA <=> CoA + Acetoacetyl-CoA (R00238, EC 2.3.1.16, 2.3.1.9). Catalysed by acetyl-CoA C-acetyltransferase: DT065_03355, DT065_03605, DT065_04005, DT065_04570, DT065_04730, DT065_10505; acetyl-CoA acyltransferase: DT065_09330, DT065_13220, DT065_16670.

## Fatty acid biosynthesis, initiation (module M00082, complete in this genome)
(1) Acetyl-CoA => Malonyl-CoA. ATP + Acetyl-CoA + HCO3- <=> ADP + Orthophosphate + Malonyl-CoA (R00742, EC 6.4.1.2). Catalysed by acetyl-CoA carboxylase, biotin carboxylase subunit: accC (DT065_06620), accC (DT065_10060), DT065_18150; acetyl-CoA carboxylase carboxyl transferase subunit alpha: accA (DT065_07840); acetyl-CoA carboxylase carboxyl transferase subunit beta: DT065_07845; acetyl-CoA carboxylase biotin carboxyl carrier protein: DT065_04490, DT065_04605, accB (DT065_06615), accB (DT065_10065), DT065_18155.
(2) Malonyl-CoA => Malonyl-[acyl-carrier protein]. Malonyl-CoA + Acyl-carrier protein <=> CoA + Malonyl-[acyl-carrier protein] (R01626, EC 2.3.1.39). Catalysed by [acyl-carrier-protein] S-malonyltransferase: fabD (DT065_04890).
(3) From the substrate of step 1: Acetyl-CoA => Acetyl-[acyl-carrier protein]. Reaction R01624.
(4) Acetyl-[acyl-carrier protein] + Malonyl-[acyl-carrier protein] => Acetoacetyl-[acp]. Reaction R04355 (fabF), as in step 1 of module M00083.
- Alternative to steps 3-4: Acetyl-CoA + Malonyl-[acyl-carrier protein] => Acetoacetyl-[acp]. Acetyl-CoA + Malonyl-[acyl-carrier protein] <=> Acetoacetyl-[acp] + CoA + CO2 (R10707, EC 2.3.1.180). Catalysed by 3-oxoacyl-[acyl-carrier-protein] synthase III: DT065_06425.

## Further reactions
- Hexadecanoic acid => Palmitoyl-CoA. ATP + Hexadecanoic acid + CoA <=> AMP + Palmitoyl-CoA + Diphosphate (R01280, EC 6.2.1.3). Catalysed by long-chain-fatty-acid---CoA ligase: DT065_03370, DT065_03530, DT065_04445, DT065_04465, DT065_04525, DT065_04580, DT065_04610, DT065_04650, DT065_04765, DT065_07215, DT065_13195, DT065_13240.
- Hexadecanoyl-[acp] => 3-Oxostearoyl-[acp]. Hexadecanoyl-[acp] + Malonyl-[acyl-carrier protein] <=> 3-Oxostearoyl-[acp] + Acyl-carrier protein + CO2 (R07762, EC 2.3.1.179). Catalysed by 3-oxoacyl-[acyl-carrier-protein] synthase II: fabF.
- 3-Oxostearoyl-[acp] => (3R)-3-Hydroxyoctadecanoyl-[acyl-carrier protein]. 3-Oxostearoyl-[acp] + NADPH + H+ <=> (3R)-3-Hydroxyoctadecanoyl-[acyl-carrier protein] + NADP+ (R07763, EC 1.1.1.100). Catalysed by 3-oxoacyl-[acyl-carrier protein] reductase: DT065_02465, DT065_02960, DT065_03610, DT065_04560, DT065_04720, DT065_04885, DT065_07905, DT065_13215.
- (3R)-3-Hydroxyoctadecanoyl-[acyl-carrier protein] => (2E)-Octadecenoyl-[acp]. (3R)-3-Hydroxyoctadecanoyl-[acyl-carrier protein] <=> (2E)-Octadecenoyl-[acp] + H2O (R07764, EC 2.3.1.-, 4.2.1.-). Catalysed by 3-hydroxyacyl-[acyl-carrier-protein] dehydratase: fabZ.
- (2E)-Octadecenoyl-[acp] => Octadecanoyl-[acyl-carrier protein]. (2E)-Octadecenoyl-[acp] + NADH + H+ <=> Octadecanoyl-[acyl-carrier protein] + NAD+ (R07765, EC 1.3.1.9). Catalysed by enoyl-[acyl-carrier protein] reductase I: fabI.

## Modules complete in this genome
- beta-Oxidation, acyl-CoA synthesis (M00086)
- Fatty acid biosynthesis, initiation (M00082)
- Fatty acid biosynthesis, elongation (M00083)
- beta-Oxidation (M00087)
